One subsystem of Path2Models BMID000000141057, a genome-scale metabolic model of Clostridium saccharolyticum (strain ATCC 35040 / DSM 2544 / NRCC 2533 / WM1): 9 reactions and 11 genes.
The model assigns no subsystems; reactions are grouped by the KEGG pathway of their KEGG reaction, so a group may be only a fragment of its pathway. Arrows are two-way because the pipeline did not curate directions.

- 2 H(+) + 3 H2O + 3 NADP(+) + hydrogen selenide ⇌ 5 H(+) + selenous acid + 3 NADPH in the intracellular. Hydrogen selenide:NADP+ oxidoreductase (EC 1.8.1.2, 1.8.1.9), encoded by Closa_0612 or Closa_1524. KEGG R03596.
- selenic acid + AH2 ⇌ selenous acid + H2O + an oxidized electron acceptor in the intracellular. selenite:reduced acceptor oxidoreductase (EC 1.97.1.9), encoded by Closa_1036 or MetaCyc_GHTP_1082_MONOMER. KEGG R07229.
- H(+) + selenous acid + 4 glutathione ⇌ glutathione disulfide(2-) + 3 H2O + selenodiglutathione(2-) in the intracellular. R09367, no gene assigned. KEGG R09367.
- H2O + ATP + hydrogen selenide ⇌ H(+) + selenophosphate + AMP + phosphate in the intracellular. ATP:selenide, water phosphotransferase (EC 2.7.9.3), encoded by Closa_1017 or MetaCyc_GHTP_1063_MONOMER. KEGG R03595.
- H(+) + phosphate + L-selenocysteinyl-tRNA(Sec) ⇌ selenophosphate + L-seryl-tRNA(Sec) in the intracellular. selenophosphate:L-seryl-tRNASec selenium transferase (EC 2.9.1.1), no gene assigned. KEGG R08219.
- diphosphate(3-) + AMP + Sem-tRNA(Met) ⇌ L-selenomethionine + ATP + tRNA(Met) in the intracellular. Selenomethionine:tRNAMet ligase (AMP-forming) (EC 6.1.1.10), encoded by Closa_0157. KEGG R04773.
- 5 H(+) + L-selenomethionine + tetrahydropteroyltri-L-glutamate(4-) ⇌ 5 H(+) + selenohomocysteine + 5-methyltetrahydropteroyltri-L-glutamate(4-) in the intracellular. 5-methyltetrahydropteroyltri-L-glutamate:L-selenohomocysteine Se-methyltransferase (EC 2.1.1.13, 2.1.1.14), encoded by Closa_2452. KEGG R09365.
- 2 H(+) + NH4(+) + pyruvate + selenohomocysteine ⇌ 2 H(+) + L-selenocystathionine + H2O in the intracellular. Selenocystathionine L-homocysteine-lyase (deaminating) (EC 4.4.1.8), encoded by Closa_0943 or Closa_1799 or Closa_2923. KEGG R04941.
- 2 H2O + 2 NADP(+) + methylselenol ⇌ 2 H(+) + Methylselenic acid + 2 NADPH in the intracellular. methaneselenol:NADP+ oxidoreductase (EC 1.8.1.9), encoded by Closa_0612 or Closa_1524. KEGG R09372.

Subsystem: Selenocompound metabolism